One subsystem of 286636.3 (emmamglass/PATHGENN), a genome-scale metabolic model of Streptococcus pyogenes MGAS10394: 3 reactions and 4 genes.
The model file names no subsystems; reactions are grouped by the subsystem or pathway that their identifiers have in BiGG, VMH, KEGG or MetaCyc, so a group may be only a fragment of its pathway.
The model names genes by KEGG entries, such as spa:M6_Spy0779. These are probably homologs, not this organism's own genes.

- NAD + Glycine + Tetrahydrofolate <-> 5-10-Methylenetetrahydrofolate + NADH + CO2 + NH3 in the cytosol. Aminomethyltransferase (EC 1.4.4.2, 1.8.1.4, 2.1.2.10), encoded by spa:M6_Spy0779 or spz:M5005_Spy0931.
- 2-Phosphoglycolate + H2O -> Glycolate + Phosphate in the cytosol. Phosphoglycolate Phosphatase, Glyoxysomal (EC 3.1.3.18), encoded by bfa:Bfae_15630.
- 4-Hydroxy-2-oxoglutarate <-> Glyoxalate + Pyruvate in the cytosol. 2-Keto-4-Hydroxyglutaric Aldolase (EC 4.1.3.16, 4.1.3.42), encoded by spy:SPy_0639.

Subsystem: Glyoxylate and dicarboxylate metabolism